# Propanoate metabolism - Chlamydia trachomatis L2b/UCH-1/proctitis
KEGG pathway ctl00640
Organism: Chlamydia trachomatis L2b/UCH-1/proctitis (Prokaryotes > Bacteria > Chlamydiota > Chlamydia)
Genes are placed on KEGG's reference pathway by orthology. The organism may not use every step.
Class: Metabolism > Carbohydrate metabolism

[Reactions]
- Thiamin diphosphate + 2-Oxobutanoate => 2-(alpha-Hydroxypropyl)thiamine diphosphate. 2-Oxobutanoate + Thiamin diphosphate <=> 2-(alpha-Hydroxypropyl)thiamine diphosphate + CO2 (R10996, EC 1.2.4.4). Catalysed by 2-oxoisovalerate dehydrogenase E1 component: CTLon_0592.
- 2-(alpha-Hydroxypropyl)thiamine diphosphate + Enzyme N6-(lipoyl)lysine <=> Enzyme N6-(S-propyldihydrolipoyl)lysine + Thiamin diphosphate (R10997, EC 1.2.4.4). Catalysed by 2-oxoisovalerate dehydrogenase E1 component: CTLon_0592.
- Enzyme N6-(dihydrolipoyl)lysine => Enzyme N6-(lipoyl)lysine. Enzyme N6-(dihydrolipoyl)lysine + NAD+ <=> Enzyme N6-(lipoyl)lysine + NADH + H+ (R07618, EC 1.8.1.4). Catalysed by dihydrolipoyl dehydrogenase: lpdA (CTLon_0814).
- Acetyl-CoA => Malonyl-CoA. ATP + Acetyl-CoA + HCO3- <=> ADP + Orthophosphate + Malonyl-CoA (R00742, EC 6.4.1.2). Catalysed by acetyl-CoA carboxylase, biotin carboxylase subunit: accC (CTLon_0375); acetyl-CoA carboxylase carboxyl transferase subunit alpha: accA (CTLon_0513); acetyl-CoA carboxylase carboxyl transferase subunit beta: accD (CTLon_0541); acetyl-CoA carboxylase biotin carboxyl carrier protein: accB (CTLon_0374).
- Succinate <=> Succinyl-CoA. ATP + Succinate + CoA <=> ADP + Orthophosphate + Succinyl-CoA (R00405, EC 6.2.1.5). Catalysed by succinyl-CoA synthetase alpha subunit: sucD (CTLon_0194); succinyl-CoA synthetase beta subunit: sucC (CTLon_0193).

[Compounds on the reference map, across all species]
Acetyl-CoA; Succinate; Thiamin diphosphate; Malonyl-CoA; Succinyl-CoA; beta-Alanine; Propanoyl-CoA; 2-Oxobutanoate; Glycerone phosphate; Propanoate; (S)-Lactate; 3-Oxopropanoate; (S)-Lactaldehyde; Propanal; Acrylic acid; Methylglyoxal; Propane-1,2-diol; (S)-Methylmalonyl-CoA; Propynoate; Lactoyl-CoA; Propenoyl-CoA; 3-Hydroxypropanoate; (R)-Methylmalonyl-CoA; Methylmalonate; 2-Methylcitrate; beta-Alanyl-CoA; Propanoyl phosphate; (Z)-But-2-ene-1,2,3-tricarboxylate; (2S,3R)-3-Hydroxybutane-1,2,3-tricarboxylate; Hydroxyacetone; 3-Hydroxypropionyl-CoA; Propane-1-ol; Propionyladenylate; 2-Hydroxybutanoic acid; 3-Oxopropionyl-CoA; (S)-Methylmalonate semialdehyde; Enzyme N6-(lipoyl)lysine; Enzyme N6-(dihydrolipoyl)lysine; 2-(alpha-Hydroxypropyl)thiamine diphosphate; Enzyme N6-(S-propyldihydrolipoyl)lysine; 2-Methyl-trans-aconitate

[Related pathways]
- Glycolysis / Gluconeogenesis; Citrate cycle (TCA cycle); Glycine, serine and threonine metabolism; Cysteine and methionine metabolism; Valine, leucine and isoleucine degradation; Pyruvate metabolism; Pantothenate and CoA biosynthesis
